A KEGG organism pathway
Organism: Streptococcus pneumoniae JJA (serotype 14) (Prokaryotes > Bacteria > Bacilli > Streptococcus)
The steps and any description are KEGG's general ones. This genome's genes are matched to them by orthology.

## Interactions and regulation (reference wiring, genes placed by orthology)
* ptsP activates SPJ_1096 [ptsH] by phosphorylation.
* SPJ_1096 [ptsH] activates SPJ_1578 [ptsG], SPJ_1617 [scrA], treP, the complex of SPJ_1103 [lacE] + SPJ_1104 [lacF], the complex of SPJ_0262 [celB] group (SPJ_0262 [celB], SPJ_1709 [celB], SPJ_1713 [celB], SPJ_2028 [celB]) + SPJ_0261 [celA]/SPJ_1711 [celA]/SPJ_2029 [celA] + SPJ_0260 [celC]/SPJ_1710 [celC]/SPJ_2030 [celC], SPJ_0385 [cmtB]/SPJ_0383 [mtlA], the complex of SPJ_0093 [manZ]/SPJ_0290 [manZ]/SPJ_2187 [manZ] + SPJ_0092 [manY]/SPJ_0291 [manY]/SPJ_2188 [manY] + SPJ_0094 [manXa]/SPJ_2190 [manXa]/SPJ_0292 [manX], the complex of SPJ_0318 [agaV] + SPJ_0320 [agaE] + SPJ_0319 [agaW] + SPJ_0316 [agaF], SPJ_0316 [agaF], the complex of SPJ_2044 [ulaA]/SPJ_2154 [ulaA] + SPJ_2042 [ulaC] + SPJ_2043 [ulaB]/SPJ_2155 [ulaB] and the complex of SPJ_0594 [gatB]/SPJ_1114 [gatB] + SPJ_0595 [gatC] + SPJ_0593 [gatA]/SPJ_1115 [gatA] by phosphorylation.
* SPJ_1578 [ptsG] is linked to D-Glucose 6-phosphate (relation type not given).
* The complex of SPJ_0093 [manZ]/SPJ_0290 [manZ]/SPJ_2187 [manZ] + SPJ_0092 [manY]/SPJ_0291 [manY]/SPJ_2188 [manY] + SPJ_0094 [manXa]/SPJ_2190 [manXa]/SPJ_0292 [manX] is linked to D-Mannose 6-phosphate (relation type not given).
* SPJ_1617 [scrA] is linked to Sucrose 6-phosphate (relation type not given).
* SPJ_0316 [agaF] is linked to D-Galactosamine 6-phosphate (relation type not given).
* The complex of SPJ_0318 [agaV] + SPJ_0320 [agaE] + SPJ_0319 [agaW] + SPJ_0316 [agaF] is linked to N-Acetyl-D-galactosamine 6-phosphate (relation type not given).
* treP is linked to alpha,alpha'-Trehalose 6-phosphate (relation type not given).
* SPJ_0385 [cmtB]/SPJ_0383 [mtlA] is linked to D-Mannitol 1-phosphate (relation type not given).
* The complex of SPJ_1103 [lacE] + SPJ_1104 [lacF] is linked to Lactose 6'-phosphate (relation type not given).
* The complex of SPJ_0594 [gatB]/SPJ_1114 [gatB] + SPJ_0595 [gatC] + SPJ_0593 [gatA]/SPJ_1115 [gatA] is linked to D-Galactose 6-phosphate (relation type not given).
* The complex of SPJ_2044 [ulaA]/SPJ_2154 [ulaA] + SPJ_2042 [ulaC] + SPJ_2043 [ulaB]/SPJ_2155 [ulaB] is linked to L-Ascorbate 6-phosphate (relation type not given).
* The complex of SPJ_0262 [celB] group + SPJ_0261 [celA]/SPJ_1711 [celA]/SPJ_2029 [celA] + SPJ_0260 [celC]/SPJ_1710 [celC]/SPJ_2030 [celC] is linked to N,N'-Diacetylchitobiose 6'-phosphate/6-Phospho-beta-D-glucosyl-(1,4)-D-glucose (relation type not given).
* SPJ_1096 [ptsH] activates SPJ_0818 [fruA] by phosphorylation.
* D-Glucose is linked to SPJ_1578 [ptsG] (relation type not given).
* D-Mannose is linked to the complex of SPJ_0093 [manZ]/SPJ_0290 [manZ]/SPJ_2187 [manZ] + SPJ_0092 [manY]/SPJ_0291 [manY]/SPJ_2188 [manY] + SPJ_0094 [manXa]/SPJ_2190 [manXa]/SPJ_0292 [manX] (relation type not given).
* pfkB is linked to beta-D-Fructose 1,6-bisphosphate (relation type not given).
* Sucrose is linked to SPJ_1617 [scrA] (relation type not given).
* N-Acetyl-D-galactosamine is linked to the complex of SPJ_0318 [agaV] + SPJ_0320 [agaE] + SPJ_0319 [agaW] + SPJ_0316 [agaF] (relation type not given).
* D-Galactosamine is linked to SPJ_0316 [agaF] (relation type not given).
* alpha,alpha-Trehalose is linked to treP (relation type not given).
* Lactose is linked to the complex of SPJ_1103 [lacE] + SPJ_1104 [lacF] (relation type not given).
* Mannitol is linked to SPJ_0385 [cmtB]/SPJ_0383 [mtlA] (relation type not given).
* Ascorbate is linked to the complex of SPJ_2044 [ulaA]/SPJ_2154 [ulaA] + SPJ_2042 [ulaC] + SPJ_2043 [ulaB]/SPJ_2155 [ulaB] (relation type not given).
* D-Galactose is linked to the complex of SPJ_0594 [gatB]/SPJ_1114 [gatB] + SPJ_0595 [gatC] + SPJ_0593 [gatA]/SPJ_1115 [gatA] (relation type not given).
* Cellobiose/Chitobiose is linked to the complex of SPJ_0262 [celB] group + SPJ_0261 [celA]/SPJ_1711 [celA]/SPJ_2029 [celA] + SPJ_0260 [celC]/SPJ_1710 [celC]/SPJ_2030 [celC] (relation type not given).

## Genes
* ptsP (SPJ_1094): phosphoenolpyruvate-protein phosphotransferase [K08483; EC 2.7.3.9]
* SPJ_1096: phosphocarrier protein HPr (Histidine-containing protein) [K02784]
* SPJ_1578: pts system maltose- and glucose-specific eiicb component [K02779; EC 2.7.1.199]
* SPJ_0696: pts system, iibc component [K20108; EC 2.7.1.208]
* SPJ_1617: pts system, sucrose-specific iibc component [K02810; EC 2.7.1.211]
* treP (SPJ_1789): pts system, trehalose-specific iibc component [K02819; EC 2.7.1.201]
* SPJ_0385: mannitol-specific phosphotransferase enzyme iia component (pts system mannitol-specific eiia component) (eiia-mtl) (eiii-mtl) [K02798; EC 2.7.1.197]
* SPJ_0383: pts system mannitol-specific eiicb component (eiicb-mtl) (eii-mtl) [K02800; EC 2.7.1.197]
* SPJ_1104: lactose-specific phosphotransferase enzyme iia component (pts system lactose-specific eiia component) (eiia-lac) (eiii-lac) [K02786; EC 2.7.1.207]
* SPJ_1103: PTS system, lactose-specific IIC component [K02788; EC 2.7.1.207]
* SPJ_0260: phosphotransferase system sugar-specific eiia component [K02759; EC 2.7.1.196, 2.7.1.205]
* SPJ_1710: lichenan-specific phosphotransferase enzyme iia component (pts system lichenan-specific eiia component) (eiia-lic) (eiii-lic) [K02759; EC 2.7.1.196, 2.7.1.205]
* SPJ_2030: lichenan-specific phosphotransferase enzyme iia component (pts system lichenan-specific eiia component) (eiia-lic) (eiii-lic) [K02759; EC 2.7.1.196, 2.7.1.205]
* SPJ_0261: phosphotransferase system sugar-specific eiib component [K02760; EC 2.7.1.196, 2.7.1.205]
* SPJ_1711: lichenan-specific phosphotransferase enzyme iib component (pts system lichenan-specific eiib component) (eiib-lic) [K02760; EC 2.7.1.196, 2.7.1.205]
* SPJ_2029: cellobiose-specific phosphotransferase enzyme iib component (pts system cellobiose-specific eiib component) (eiib-cel) [K02760; EC 2.7.1.196, 2.7.1.205]
* SPJ_0262: lichenan permease iic component (pts system lichenan-specific eiiccomponent) (eiic-lic) [K02761]
* SPJ_1709: phosphotransferase system [K02761]
* SPJ_1713: lichenan permease iic component (pts system lichenan-specific eiiccomponent) (eiic-lic) [K02761]
* SPJ_2028: phosphotransferase system system, cellobiose-specific IIC component [K02761]
* SPJ_0094: phosphotransferase system sugar-specific EII component [K02793; EC 2.7.1.191]
* SPJ_2190: PTS system, IIA component [K02793; EC 2.7.1.191]
* SPJ_0292: mannose-specific phosphotransferase system component iiab [K02794; EC 2.7.1.191]
* SPJ_0092: PTS system, IIC component [K02795]
* SPJ_0291: PTS system sorbose-specific IIc component [K02795]
* SPJ_2188: phosphotransferase system sugar-specific EII component [K02795]
* SPJ_0093: PTS system, IID component [K02796]
* SPJ_0290: PTS system, mannose/fructose/sorbose family, IID component [K02796]
* SPJ_2187: mannose permease iid component (pts system mannose-specific eiidcomponent) (eiid-man) (eii-m-man) [K02796]
* SPJ_0316: phosphotransferase system sugar-specific EII component [K02744; EC 2.7.1.-]
* SPJ_0318: N-acetylgalactosamine-specific phosphotransferase enzyme iib component2 (pts system n-acetylgalactosamine-specific eiibcomponent 2) (eiib-aga') [K02745; EC 2.7.1.-]
* SPJ_0319: phosphotransferase system sugar-specific EII component [K02746]
* SPJ_0320: PTS system, IID component [K02747]
* SPJ_0593: phosphotransferase system sugar-specific EII component [K20112; EC 2.7.1.204]
* SPJ_1115: phosphotransferase system sugar-specific EII component [K20112; EC 2.7.1.204]
* SPJ_0594: PTS system, galactose-specific IIB component [K20113; EC 2.7.1.204]
* SPJ_1114: PTS system, galactose-specific IIB component [K20113; EC 2.7.1.204]
* SPJ_0595: phosphotransferase system sugar-specific EII component [K20114]
* SPJ_2042: ascorbate-specific phosphotransferase enzyme iia component (pts system ascorbate-specific eiia component) [K02821; EC 2.7.1.194]
* SPJ_2043: ascorbate-specific phosphotransferase enzyme iib component (ascorbate-specific pts system eiib component) [K02822; EC 2.7.1.194]
* SPJ_2155: phosphotransferase system, galactitol-specific IIB component [K02822; EC 2.7.1.194]
* SPJ_2044: ascorbate-specific PTS system enzyme IIC [K03475]
* SPJ_2154: ascorbate-specific PTS system enzyme IIC [K03475]
* SPJ_0818: PTS system, fructose specific IIABC components [K02770; EC 2.7.1.202]
* pfkB (SPJ_0817): 1-phosphofructokinase [K00882; EC 2.7.1.56]

## Compounds on the reference map, across all species
Pyruvate; D-Glucose; Ascorbate; Phosphoenolpyruvate; Sucrose; D-Glucose 6-phosphate; D-Fructose; D-Galactose; N-Acetyl-D-glucosamine; D-Mannose; Cellobiose; Maltose; Lactose; D-Mannose 6-phosphate; D-Glucosamine; D-Glucosamine 6-phosphate; D-Fructose 1,6-bisphosphate; N-Acetyl-D-glucosamine 6-phosphate; Mannitol; D-Mannitol 1-phosphate; alpha,alpha'-Trehalose 6-phosphate; Nitrogen; D-Sorbitol; alpha,alpha-Trehalose; D-Fructose 1-phosphate; Sorbitol 6-phosphate; D-Galactose 6-phosphate; N-Acetyl-D-galactosamine; Salicin; Sorbose; Chitobiose; Galactitol; D-Glucoside; D-Galactosamine; N-Acetylmuramate; Sorbose 1-phosphate; Maltose 6'-phosphate; 2-Amino-2-deoxy-D-gluconate; 6-Phospho-beta-D-glucosyl-(1,4)-D-glucose; Lactose 6'-phosphate; Arbutin; Arbutin 6-phosphate; Salicin 6-phosphate; Galactitol 1-phosphate; N-Acetyl-D-galactosamine 6-phosphate; D-Galactosamine 6-phosphate; 2-O-(alpha-D-Mannosyl)-D-glycerate; L-Ascorbate 6-phosphate; Fructoselysine; Fructoselysine 6-phosphate; Sucrose 6-phosphate; N-Acetylmuramic acid 6-phosphate; 2-O-(6-Phospho-alpha-mannosyl)-D-glycerate; D-Glucosaminate-6-phosphate; Glucoselysine; Glucoselysine-6-phosphate; N,N'-Diacetylchitobiose 6'-phosphate

Name of this pathway: Phosphotransferase system (PTS) - Streptococcus pneumoniae JJA (serotype 14)
KEGG pathway sjj02060
Class: Environmental Information Processing > Membrane transport

The phosphoenolpyruvate (PEP)-dependent phosphotransferase system (PTS) is a major mechanism used by bacteria for uptake of carbohydrates, particularly hexoses, hexitols, and disaccharides, where the source of energy is from PEP. The PTS consists of two general components, enzyme I (EI) and histidine phosphocarrier protein (HPr), and of membrane-bound sugar specific permeases (enzymes II). Each enzyme II (EII) complex consists of one or two hydrophobic integral membrane domains (domains C and D) and two hydrophilic domains (domains A and B). EII complexes may exist as distinct proteins or as a single multidomain protein. The PTS catalyzes the uptake of carbohydrates and their conversion into their respective phosphoesters during transport. There are four successive phosphoryl transfers in the PTS. Initial autophosphorylation of EI, using PEP as a substrate, is followed by transfer of the phosphoryl group from EI to HPr. EIIA catalyzes the self-phosphoryl transfer from HPr after which the phosphoryl group is transferred to histidine or cysteine residues of EIIB. The sugar is transported through the membrane-bound EIIC and is phosphorylated by the appropriate sugar-specific EIIB.

## Related pathways
* Fructose and mannose metabolism
